One subsystem of ec042 (PaulineGHG/aucomana), a genome-scale metabolic model of an organism or community that the file does not name: 4 reactions and 4 genes.

reaction | equation | compartment | EC | gene rule | PMID
prolipoprotein diacylglyceryl transferase | an L-1-phosphatidyl-sn-glycerol + a [prolipoprotein]-L-cysteine -> sn-glycerol 1-phosphate + H+ + a [prolipoprotein]-S-1,2-diacyl-sn-glyceryl-L-cysteine | cytosol | - | EC042_3025 | -
lipoprotein signal peptidase | a [prolipoprotein]-S-1,2-diacyl-sn-glyceryl-L-cysteine + H2O -> an (S-diacyl-sn-glyceryl)-L-cysteinyl-[apolipoprotein] + a lipoprotein signal peptide | cytosol | - | EC042_0029 | -
apolipoprotein N-acyltransferase | an (S-diacyl-sn-glyceryl)-L-cysteinyl-[apolipoprotein] + a phosphoglyceride -> an N-acyl-(S-diacyl-sn-glyceryl)-L-cysteinyl-[lipoprotein] + a 1-lyso-phospholipid + H+ | cytosol | - | EC042_0692 | -
RXN0-3201 | a lipoprotein signal peptide + H2O -> a peptide | cytosol | - | EC042_1932 | -

Genes: EC042_0029, EC042_0692, EC042_3025, EC042_1932

Subsystem: lipoprotein posttranslational modification